# Protein export - Synechocystis sp. PCC 7338
KEGG pathway synh03060
Organism: Synechocystis sp. PCC 7338 (Prokaryotes > Bacteria > Cyanobacteriota > Synechocystis)
Derived from the reference map by orthology, which does not show that the pathway is active here.
Only part of this genome's gene assignments is listed here.
Class: Genetic Information Processing > Folding, sorting and degradation

The protein export is the active transport of proteins from the cytoplasm to the exterior of the cell, or to the periplasmic compartment in Gram-negative bacteria. The sec dependent pathway is the general protein export system that transports newly synthesized proteins into or across the cell membrane. The translocation channel is formed from a conserved trimeric membrane protein complex, called the Sec61/SecY complex. The twin-arginine translocation (Tat) pathway is another protein transport system that transports folded proteins in bacteria, archaea, and chloroplasts. Many Tat systems comprise three functionally different membrane proteins, TatA, TatB, and TatC, but TatA and TatE seem to have overlapping functions, with TatA having by far the more important role.

Genes:
  ffs (HTZ78_15715): signal recognition particle 4.5S RNA [K01983]
  secA (HTZ78_05250): preprotein translocase subunit SecA [K03070; EC 7.4.2.8]
  secE (HTZ78_12805): preprotein translocase subunit SecE [K03073]
  secF (HTZ78_07675): preprotein translocase subunit SecF [K03074]
  secG (HTZ78_02545): preprotein translocase subunit SecG [K03075]
  secY (HTZ78_11810): preprotein translocase subunit SecY [K03076]
  lepB (HTZ78_00995): signal peptidase I [K03100; EC 3.4.21.89]
  lepB (HTZ78_05830): signal peptidase I [K03100; EC 3.4.21.89]
  ffh (HTZ78_11225): signal recognition particle subunit SRP54 [K03106; EC 3.6.5.4]
  ftsY (HTZ78_08380): fused signal recognition particle receptor [K03110]
  HTZ78_16945: TatA/E family twin arginine-targeting protein translocase [K03116]
  tatC (HTZ78_16680): sec-independent protein translocase protein TatC [K03118]
  yidC (HTZ78_15685): YidC/Oxa1 family membrane protein insertase [K03217]
